470565.129 (emmamglass/ProbioticsAndWomensHealth): Reactions with no subsystem
Organism: Prevotella histicola
80 reactions and 93 genes.
Identifiers like atm:ANT_22050 are KEGG genes, often of other species, which seem to stand in for this genome's matching genes.

1. (FeFe)-hydrogenase (rxn35454_c), EC 1.12.7.2, 1.12.99.-
   2 Reducedferredoxin + 2 H+ <=> 2 Oxidizedferredoxin + H2  (cytosol)
   Genes: atm:ANT_22050 or mfo:Metfor_0144

2. 2-oxoglutarate synthase (rxn31312_c), EC 1.2.7.3
   CO2 + H+ + Succinyl-CoA + Reducedferredoxin <=> CoA + 2-Oxoglutarate + Oxidizedferredoxin  (cytosol)
   Genes: pje:CRM71_08050 or pje:CRM71_05365 or pje:CRM71_05370 or pfus:ADJ77_03655 or pje:CRM71_05375 or pje:CRM71_08045

3. rxn41598_c, EC 1.18.6.2
   12 Reduced-ferredoxins + 40 H2O + 40 ATP + N2 <=> 12 Oxidized-ferredoxins + 40 ADP + 40 Phosphate + 2 NH3 + 26 H+ + 3 H2  (cytosol)

4. Melibiose Galactohydrolase (Glc-A) (rxn34775_c)
   H2O + Melibiose <=> Galactose + ALPHA-D-GLUCOSE  (cytosol)
   Genes: bvs:BARVI_10620 or pfus:ADJ77_07260

5. B-Galactosidase (rxn29965_c), EC 3.2.1.108, 3.2.1.23
   D-Glucose + Galactose => LACT + H2O  (cytosol)
   Genes: lpy:FIV34_05665 or pmz:HMPREF0659_A6062 or alus:STSP2_02529 or bsa:Bacsa_0882 or lrs:PX52LOC_03356

6. 4-O-beta-D-mannopyranosyl-D-glucopyranose:phosphate alpha-D-mannosyltransferase (rxn16788_c), EC 2.4.1.281
   D-Mannose1-phosphate + ALPHA-D-GLUCOSE => (Glc)1 (Man)1 + Phosphate  (cytosol)
   Genes: poc:NCTC13071_01502 or mgot:MgSA37_03677

7. O3-Acetyl-L-serine acetate-lyase (adding hydrogen sulfide) (rxn33241_c), EC 2.5.1.47, 2.5.1.49
   H2S2O3 + O-Acetyl-L-serine + trdrd <=> Acetate + Sulfite + L-Cysteine + trdox + H+  (cytosol)
   Genes: pfla:Pflav_073950 or pmz:HMPREF0659_A5993 or pdn:HMPREF9137_0235 or pmz:HMPREF0659_A6111

8. Hydrogen Sulfide Nadp Oxidoreductase (rxn31408_c)
   3 H2O + NADP + H2S <=> NADPH + 5 H+ + Sulfite  (cytosol)
   Genes: rpc:RPC_0660 or sse:Ssed_3767 or mphl:MPHLCCUG_03271 or asu:Asuc_1687

9. Protein biosynthesis (protein_rxn)
   0.25 L-Proline + 0.5 L-Alanine + 0.25 L-Arginine + 0.5 L-Asparagine + 0.5 L-Aspartate + 0.05 L-Cysteine + 0.25 L-Glutamine + 0.5 L-Glutamate + 0.5 Glycine + 0.05 L-Histidine + 0.5 L-Isoleucine + 0.5 L-Leucine + 0.5 L-Lysine + 0.25 L-Methionine + 0.5 L-Phenylalanine + 0.5 L-Serine + 0.5 L-Threonine + 0.05 L-Tryptophan + 0.25 L-Tyrosine + 0.5 L-Valine + H2O + 20 ATP => Protein biosynthesis + 20 ADP + 20 Phosphate  (cytosol)

10. Biomass Reaction (biomass_GmNeg)
   0.4 Protein biosynthesis + 0.15 RNA transcription + 0.05 DNA replication + 0.05 Lipid + 0.2 Cofactor Pool + 20 H2O + 20 ATP => Biomass + 20 ADP + 20 Phosphate  (cytosol)

11. (S)-2-Acetolactate pyruvate-lyase (carboxylating) (rxn34626_c), EC 2.2.1.6
   2-Hydroxyethyl-ThPP + Pyruvate <=> TPP + (2S)-2-hydroxy-2-methyl-3-oxobutanoate  (cytosol)
   Genes: pdt:Prede_0815 or pdt:Prede_0816

12. (S)-2-Aceto-2-hydroxybutanoate pyruvate-lyase (carboxylating) (rxn31792_c), EC 2.2.1.6
   2-Oxobutyrate + 2-Hydroxyethyl-ThPP <=> 2-Aceto-2-hydroxybutanoate + TPP  (cytosol)
   Genes: pdt:Prede_0815 or pdt:Prede_0816

13. 2-Acetolactate pyruvate-lyase (carboxylating) (rxn33391_c), EC 2.2.1.6
   Pyruvate + 2-Hydroxyethyl-ThPP <=> TPP + ALCTT  (cytosol)
   Genes: pdt:Prede_0815 or pdt:Prede_0816

14. 1.3.1.10-RXN (rxn37889_c), EC 1.3.1.104, 1.3.1.39
   Acyl-[acyl-carrier protein] + NADP <=> trans-2,3-Dehydroacyl-[acyl-carrier protein] + NADPH + H+  (cytosol)
   Genes: pfus:ADJ77_07175

15. ATP:adenylylsulfate 3'-phosphotransferase (rxn03372_c), EC 2.7.1.25
   Adenylylselenate + ATP <=> 3'-Phosphoadenylylselenate + ADP + H+  (cytosol)
   Genes: apb:SAR116_1532 or fer:FNB15_04195 or nde:NIDE0411 or keu:S101446_01006 or aar:Acear_2132

16. 3'(2'),5'-BISPHOSPHATE-NUCLEOTIDASE-RXN (rxn32810_c), EC 3.1.3.7
   H2O + Adenosine 3-5-bisphosphate => Phosphate + AMP  (cytosol)
   Genes: dal:Dalk_2742 or kst:KSMBR1_2007 or pmz:HMPREF0659_A5865

17. Alpha-Amylase, Amy3, Putative / 1,4-Alpha-D-Glucan Glucanohydrolase, Putative (rxn31228_c), EC 3.2.1.1
   Starch <=> Dextrin  (cytosol)
   Genes: pdn:HMPREF9137_0421 or pfus:ADJ77_03515 or pxv:FXF36_11320 or pit:PIN17_A0177 or pfus:ADJ77_05555 or pdn:HMPREF9137_1000

18. N-Acetylmuramoyl-Ala amidohydrolase (rxn02875_c), EC 3.5.1.28
   N-Acetylmuramoyl-Ala + H2O <=> N-Acetyl-D-muramoate + L-Alanine  (cytosol)
   Genes: lys:LBYS11_15145 or pdn:HMPREF9137_2497 or asf:SFBM_0237 or lcu:PL11_004855 or rst:ATY39_07855 or ssr:SALIVB_1124 or cbol:CGC65_22710 or afla:FHG64_01435

19. Pled (rxn26310_c), EC 2.7.7.65
   2 GTP <=> cdiGMP + 2 PPi + 2 H+  (cytosol)
   Genes: sat:SYN_00875 or cpaf:C6V80_04745 or gsb:GSUB_10625 or nam:NAMH_0079 or tjr:TherJR_1765 or pek:FFJ24_001360

20. Phosphodiesterase (Misleading) (rxn26073_c), EC 3.1.4.52
   H2O + cdiGMP <=> 5'-Phosphoguanylyl(3'->5')guanosine + H+  (cytosol)
   Genes: vqi:CCZ37_04540

21. 4-(phosphonooxy)threonine:NAD oxidoreductase (rxn11663_c), EC 1.1.1.262
   NAD + 4-(Phosphonooxy)-threonine => NADH + CO2 + 3-Amino-2-oxopropyl phosphate  (cytosol)
   Genes: rhj:HZY79_12550 or pfus:ADJ77_02075

22. [enzyme]-S-sulfanylcysteine:tRNA-uridine sulfurtransferase(ATP-hydrolysing) (rxn14132_c), EC 2.8.1.4
   tRNA uridine + C15812 + ATP <=> tRNA containing s2U + C15811 + PPi + AMP  (cytosol)
   Genes: bth:BT_0155

23. Histidinol dehydrogenase (rxn28381_c), EC 1.1.1.23
   H2O + 2 NAD + L-Histidinol <=> 2 NADH + 3 H+ + L-Histidine  (cytosol)
   Genes: tpi:TREPR_3204

24. CTP:tRNA cytidylyltransferase (rxn16221_c), EC 2.7.7.72
   tRNA with a 3' cytidine + CTP <=> tRNA with a 3' CC + PPi + H+  (cytosol)
   Genes: gfo:GFO_2283 or xop:PXO_04446

25. ATP:tRNA adenylyltransferase (rxn16223_c), EC 2.7.7.72
   tRNA with a 3' CC + ATP <=> tRNA with a 3' CCA end + PPi + H+  (cytosol)
   Genes: gfo:GFO_2283 or xop:PXO_04446

26. Udp Glucose Nad 6 Oxidoreductase (rxn31394_c)
   UDP-glucose + H2O + NAD => UDPglucuronate + NADH + 4 H+  (cytosol)
   Genes: pfus:ADJ77_01960

27. Alpha-D-Glucuronate:N-Acetyl-Beta-D-Galactosaminyl-(1->4)-Beta-D-Glucuronosyl-Proteoglycan 3-Beta-Glucuronosyltransferase (rxn07241_c), EC 2.4.1.226
   N-Acetyl-beta-D-galactosaminyl-(1->4)-beta-D- glucuronosylproteoglycan + UDPglucuronate <=> beta-D-Glucuronosyl-(1->3)-N-acetyl-beta-D-galactosaminyl-(1->4)- beta-D-glucuronosylproteoglycan + UDP  (cytosol)
   Genes: this:HZT40_01845

28. UDP-N-acetyl-D-glucosamine:protein-O-beta-N-acetyl-D-glucosaminyl transferase (rxn16520_c), EC 2.4.1.255
   [Protein]-L-serine + UDP-N-acetylglucosamine <=> [Protein]-3-O-(N-acetyl-D-glucosaminyl)-L-serine + UDP  (cytosol)
   Genes: mfn:Ga0123462_2130 or bfz:BAU07_15440 or mana:MAMMFC1_02625

29. ATP:N-acetyl-D-glucosamine 1-phosphotransferase (rxn15882_c), EC 2.7.1.162
   ATP + N-Acetyl-beta-D-glucosamine <=> 2-acetamido-2-deoxy-1-O-phosphonato-alpha-D-glucopyranose + ADP + H+  (cytosol)
   Genes: pfus:ADJ77_02985 or sagu:CDO87_10615

30. ATP:N-acetyl-D-hexosamine 1-phosphotransferase (rxn15880_c), EC 2.7.1.162
   N-Acetyl-D-hexosamine + ATP <=> 2-acetamido-2-deoxy-1-O-phosphonato-alpha-D-glucopyranose + ADP + H+  (cytosol)
   Genes: ahe:Arch_0012

31. Purine-Nucleoside:Phosphate Ribosyltransferase (rxn01684_c), EC 2.4.2.1
   Purine + Ribose 1-phosphate => Nebularine + Phosphate  (cytosol)
   Genes: pje:CRM71_04150

32. R05617_c (rxn31476_c)
   14 Farnesylfarnesylgeraniol + 37 1-4-Dihydroxy-2-naphthoate <=> 47 2dmmq7 + 27 CO2 + 14 PPi + 135 H+  (cytosol)
   Genes: pmz:HMPREF0659_A7120

33. UDP-glucose:ditrans,octacis-undecaprenyl-phosphate glucose phosphotransferase (rxn16485_c), EC 2.7.8.31
   (2Z,6Z,10Z,14Z,18Z,22Z,26Z,30Z,34E,38E)-3,7,11,15,19,23,27,31,35,39,43-undecamethyltetratetraconta-2,6,10,14,18,22,26,30,34,38,42-undecaen-1-yl phosphate + UDP-glucose <=> alpha-D-Glucopyranosyl-diphospho-ditrans,octacis-undecaprenol + UMP  (cytosol)
   Genes: bbt:BBta_1068 or hni:W911_04430

34. Dihydrolipoamide Dehydrogenase (rxn38078_c), EC 1.8.1.4
   Dihydrolipoamide + NAD <=> Lipoamide + NADH + H+  (cytosol)
   Genes: pdn:HMPREF9137_2189

35. 3-Methyl-2-Oxobutanoate:Lipoamide Oxidoreductase(Decarboxylating And Acceptor-2-Methylpropanoylating) (rxn30541_c), EC 1.2.4.4
   H+ + 3-Methyl-2-oxobutanoate + Lipoamide => S-(2-Methylpropionyl)-dihydrolipoamide + CO2  (cytosol)
   Genes: stq:Spith_2022

36. 2-oxoisovalerate dehydrogenase, putative / 3-methyl-2-oxobutanoate dehydrogenase, putative / branched-chain alpha-keto acid dehydrogenase E1 alpha subunit, putative (rxn31250_c), EC 1.2.4.4
   2-Oxo-3-methylvalerate + H+ + Lipoamide <=> S-(2-Methylbutanoyl)-dihydrolipoamide + CO2  (cytosol)
   Genes: stq:Spith_2022

37. dTDPglucose 4-epimerase (rxn32605_c), EC 5.1.3.2
   dTDPglucose <=> dTDP-galactose  (cytosol)
   Genes: bvs:BARVI_07710 or mtu:Rv0806c or pje:CRM71_10845

38. Nicotinate Nucleotide Pyrophosphate Phosphoribosyltransferase Carboxylating (rxn31437_c)
   H+ + 5 PRPP + 3 Quinolinate => 13 CO + 6 PPi + 3 Nicotinate ribonucleotide  (cytosol)
   Genes: pje:CRM71_09575

39. Atp:L-Selenomethione S-Adenosyltransferase (rxn03264_c), EC 2.5.1.6
   H2O + ATP + Selenomethionine <=> Se-Adenosylselenomethionine + Phosphate + PPi + H+  (cytosol)
   Genes: pmz:HMPREF0659_A6331

40. Cytochrome C Oxidase (rxn33884_c), EC 1.7.2.1, 1.9.3.1
   O2 + 4 H+ + 4 Cytochrome c2+ <=> 2 H2O + 4 Cytochrome c3+  (cytosol)
   Genes: buo:BRPE64_ACDS02060 or hhy:Halhy_4875

41. Fructokinase (rxn33497_c), EC 2.7.1.1, 2.7.1.4
   ATP + D-Fructose <=> ADP + H+ + D-fructose-6-phosphate  (cytosol)
   Genes: pfus:ADJ77_05985 or pdn:HMPREF9137_0674

42. tRNA-guanine:queuine tRNA-ribosyltransferase (rxn06485_c), EC 2.4.2.29
   Base Q + tRNA guanine <=> tRNA queuine + Guanine  (cytosol)
   Genes: pfus:ADJ77_02945 or psf:PSE_3210

43. Udp-N-Acetyl-D-Galactosamine:D-Glucuronyl-N-Acetyl-1,3-Beta-D-Galactosaminylproteoglycan Beta-1,4-N-Acetylgalactosaminyltransferase (rxn06741_c), EC 2.4.1.175
   D-Glucuronyl-N-acetyl-1,3-beta-D-galactosaminylproteoglycan + UDP-N-acetyl-D-galactosamine <=> N-Acetyl-beta-D-galactosaminyl-1,4-beta-D-glucuronyl-N-acetyl-1,3- beta-D-galactosaminylproteoglycan + UDP  (cytosol)
   Genes: this:HZT40_01845

44. Monocarboxylic acid amide amidohydrolase (rxn06522_c), EC 3.5.1.4
   Monocarboxylic acid amide + H2O <=> NH3 + Carboxylic acid  (cytosol)
   Genes: lagg:B0E33_10030

45. Protein N6 Octanoyl Lysine Sulfur Sulfurtransferase (rxn31528_c)
   2 S + S-Adenosyl-L-methionine + Protein N6-(octanoyl)lysine <=> Protein N6-(lipoyl)lysine + L-Methionine + H+ + 5'-Deoxyadenosine  (cytosol)
   Genes: pmz:HMPREF0659_A6168

46. Cellobiose 2-epimerase (rxn15206_c), EC 5.1.3.11
   beta-Cellobiose <=> D-Glucosyl-D-mannose  (cytosol)
   Genes: poc:NCTC13071_01500

47. DNA replication (dna_rxn)
   dATP + 0.5 dCTP + TTP + 0.5 dGTP + 4 ATP + H2O => DNA replication + 4 ADP + 4 Phosphate + PPi  (cytosol)

48. CDP-Diacylglycerol pyrophostatase (n-C16:0) (rxn08202_c), EC 3.6.1.26
   CDP-1,2-dihexadecanoylglycerol + H2O <=> 1,2-dihexadecanoyl-sn-glycerol 3-phosphate + CMP + H+  (cytosol)

49. diacylglycerol kinase (n-C16:0) (rxn34879_c), EC 2.7.1.107
   1,2-Diacyl-sn-glycerol dihexadecanoyl + ATP <=> ADP + 1,2-dihexadecanoyl-sn-glycerol 3-phosphate  (cytosol)

50. palmitoyl-1-acylglycerol-3-phosphate O-acyltransferase (rxn10211_c), EC 2.3.1.51
   Palmitoyl-CoA + 1-hexadecanoyl-sn-glycerol 3-phosphate <=> CoA + 1,2-dihexadecanoyl-sn-glycerol 3-phosphate  (cytosol)

51. Glycerol-3-Phosphate: Acyl-Coa Acyltransferase (16:0) (rxn10202_c), EC 2.3.1.15
   H+ + Glycerol-3-phosphate + Palmitoyl-CoA <=> 1-hexadecanoyl-sn-glycerol 3-phosphate + CoA  (cytosol)

52. stearoyl-1-acylglycerol-3-phosphate O-acyltransferase (rxn10213_c), EC 2.3.1.51
   strcoa + 1-octadecanoyl-sn-glycerol 3-phosphate + H+ <=> 1,2-dioctadecanoyl-sn-glycerol 3-phosphate + CoA  (cytosol)

53. cardiolipin hydrolase (periplasm, n-C18:0) (rxn08224_c)
   cardiolipin tetraoctadecanoyl + H2O <=> 1,2-dioctadecanoyl-sn-glycerol 3-phosphate + Phosphatidylglycerol dioctadecanoyl  (cytosol)

54. Lipid composition (lipid_rxn)
   0.005 Phosphatidylglycerol dioctadecanoyl + 0.005 Phosphatidylglycerophosphate ditetradecanoyl + 0.005 Phosphatidylglycerophosphate dihexadecanoyl + 0.005 Diglucosyl-1,2 dipalmitoylglycerol + 0.005 Diglucosyl-1,2 dimyristoylglycerol + 0.005 Monoglucosyl-1,2 dipalmitoylglycerol + 0.005 Monoglucosyl-1,2 dimyristoylglycerol => Lipid  (cytosol)

55. cardiolipin synthase (periplasmic, n-C18:0) (rxn08231_c)
   2 Phosphatidylglycerol dioctadecanoyl <=> cardiolipin tetraoctadecanoyl + Glycerol  (cytosol)

56. Myristicoyl-CoA desaturase (n-C14:0CoA -> n-C14:1CoA) (rxn09460_c)
   NADPH + O2 + 2 H+ + Myristoyl-CoA <=> Tetradecenoyl-CoA + 2 H2O + NADP  (cytosol)

57. Fatty acid oxidation (double bond on odd num. carbon), peroxisomal (rxn09471_c)
   6 H2O + 6 NAD + 5 O2 + 6 CoA + Tetradecenoyl-CoA <=> 6 NADH + 7 Acetyl-CoA + 5 H2O2 + 7 H+  (cytosol)

58. Cofactor Pool (cofactor_rxn)
   0.005 Mn2+ + 0.005 Ca2+ + 0.005 K+ + 0.005 Cl- + 0.005 BIOT + 0.005 PAN + 0.005 Pyridoxol + 0.005 Folate + 0.005 Nicotinamide + 0.005 ABEE + 0.005 Riboflavin + 0.005 Thiamin + 0.005 Co2+ + 0.005 Mg + 0.005 Na+ + 0.005 Fe2+ + 0.005 Acetyl-CoA + 0.0005 CoA + 0.0005 FAD + 0.005 NAD + 0.005 NADH + 0.005 NADP + 0.005 NADPH + 0.005 ATP + 0.005 ADP + 0.5 Phosphate + 0.005 PPi + 0.005 GTP + 0.005 GDP => Cofactor Pool  (cytosol)

59. Fatty acid oxidation (double bond on even num. carbon), peroxisomal (rxn09468_c)
   Octadecenoyl-CoA + 8 H2O + 8 NAD + NADPH + 8 O2 + 8 CoA <=> 8 NADH + NADP + 9 Acetyl-CoA + 8 H2O2 + 8 H+  (cytosol)

60. Fatty acid oxidation (double bond on even num. carbon), peroxisomal (rxn09470_c)
   7 H2O + 7 NAD + NADPH + 7 O2 + 7 CoA + Hexadecenoyl-CoA <=> 7 NADH + NADP + 8 Acetyl-CoA + 7 H2O2 + 7 H+  (cytosol)

61. myristoyl-glycerol-3-phosphate O-acyltransferase (rxn10203_c), EC 2.3.1.15
   Glycerol-3-phosphate + Myristoyl-CoA <=> CoA + 1-tetradecanoyl-sn-glycerol 3-phosphate  (cytosol)

62. myristoyl-1-acylglycerol-3-phosphate O-acyltransferase (rxn10212_c), EC 2.3.1.51
   1-tetradecanoyl-sn-glycerol 3-phosphate + H+ + Myristoyl-CoA <=> 1,2-ditetradecanoyl-sn-glycerol 3-phosphate + CoA  (cytosol)

63. diacylglycerol kinase (n-C14:0) (rxn08295_c), EC 2.7.1.107
   ATP + 1,2-Diacyl-sn-glycerol ditetradecanoyl <=> ADP + 1,2-ditetradecanoyl-sn-glycerol 3-phosphate  (cytosol)

64. CDP-Diacylglycerol pyrophostatase (n-C14:0) (rxn08200_c), EC 3.6.1.26
   CDP-1,2-ditetradecanoylglycerol + H2O <=> CMP + H+ + 1,2-ditetradecanoyl-sn-glycerol 3-phosphate  (cytosol)

65. protoporphyrinogen oxidase (anaerobic) (rxn09180_c), EC 1.3.3.4
   3 Fumarate + ProtoporphyrinogenIX <=> 3 Succinate + Protoporphyrin  (cytosol)

66. Phosphatidylglycerol synthase (n-C14:0) (rxn09109_c), EC 2.7.8.5
   CDP-1,2-ditetradecanoylglycerol + Glycerol-3-phosphate <=> Phosphatidylglycerophosphate ditetradecanoyl + CMP  (cytosol)

67. myristoyl-UDP-glucosyltransferase (monoglucosyl) (rxn10281_c)
   1,2-Diacyl-sn-glycerol ditetradecanoyl + UDP-glucose <=> UDP + Monoglucosyl-1,2 dimyristoylglycerol  (cytosol)

68. myristoyl-UDP-glucosyltransferase (diglucosyl) (rxn10272_c)
   Monoglucosyl-1,2 dimyristoylglycerol + UDP-glucose <=> Diglucosyl-1,2 dimyristoylglycerol + UDP  (cytosol)

69. rxn40643_c, EC 1.14.14.47
   3 Reduced-flavodoxins + 4 O2 + 2 L-Arginine + 4 H+ <=> 3 Oxidized-flavodoxins + 4 H2O + 2 Citrulline + 2 NO  (cytosol)

70. stearoyl-CoA desaturase (n-C18:0CoA -> n-C18:1CoA) (rxn09458_c)
   NADPH + O2 + 2 H+ + strcoa <=> 2 H2O + NADP + Octadecenoyl-CoA  (cytosol)

71. Phosphatidylglycerol synthase (n-C16:0) (rxn09111_c), EC 2.7.8.5
   Glycerol-3-phosphate + CDP-1,2-dihexadecanoylglycerol <=> Phosphatidylglycerophosphate dihexadecanoyl + CMP  (cytosol)

72. palmitoyl-UDP-glucosyltransferase (monoglucosyl) (rxn10280_c)
   UDP-glucose + 1,2-Diacyl-sn-glycerol dihexadecanoyl <=> UDP + Monoglucosyl-1,2 dipalmitoylglycerol  (cytosol)

73. palmitoyl-UDP-glucosyltransferase (diglucosyl) (rxn10271_c)
   Monoglucosyl-1,2 dipalmitoylglycerol + UDP-glucose <=> Diglucosyl-1,2 dipalmitoylglycerol + UDP  (cytosol)

74. Palmitoyl-CoA desaturase (n-C16:0CoA -> n-C16:1CoA) (rxn09459_c)
   NADPH + O2 + 2 H+ + Palmitoyl-CoA <=> Hexadecenoyl-CoA + 2 H2O + NADP  (cytosol)

75. Sodium Pump (rxn18910_c), EC 3.6.3.9, 7.2.2.l
   H2O [extracellular] + ATP [cytosol] + 2 K+ [extracellular] + 3 Na+ [extracellular] <=> ADP [cytosol] + Phosphate [cytosol] + H+ [cytosol] + 2 K+ [cytosol] + 3 Na+ [cytosol]

76. rxn47401_c
   GTP + H+ + dTMP <=> GDP + dTDP  (cytosol)

77. RNA transcription (rna_rxn)
   0.5 CTP + 0.5 UTP + 2 ATP + 0.5 GTP + H2O => RNA transcription + 2 ADP + 2 Phosphate + PPi  (cytosol)

78. Hydrogen selenide:NADP+ oxidoreductase (rxn06418_c), EC 1.8.1.2
   3 H2O + 3 NADPH + Selenide <=> 3 NADP + 10 H+ + Selenite  (cytosol)

79. Cyanoglycoside glucohydrolase (rxn32425_c), EC 3.2.1.21
   Cyanoglycoside + H2O <=> Cyanohydrin + D-Glucose  (cytosol)
   Genes: boa:Bovatus_01321 or pary:A4V02_09075

80. UDPglucose:(S)-4-hydroxymandelonitrile beta-D-glucosyltransferase (rxn06822_c), EC 2.4.1.178, 2.4.1.63, 2.4.1.85
   UDP-glucose + Cyanohydrin <=> Cyanoglycoside + UDP  (cytosol)

Genes: atm:ANT_22050, mfo:Metfor_0144, bvs:BARVI_10620, pfus:ADJ77_07260, pfla:Pflav_073950, pmz:HMPREF0659_A5993, pdn:HMPREF9137_0235, pmz:HMPREF0659_A6111, pdt:Prede_0815, pdt:Prede_0816, pfus:ADJ77_07175, boa:Bovatus_01321, pary:A4V02_09075, apb:SAR116_1532, fer:FNB15_04195, nde:NIDE0411, keu:S101446_01006, aar:Acear_2132, dal:Dalk_2742, kst:KSMBR1_2007, pmz:HMPREF0659_A5865, pdn:HMPREF9137_0421, pfus:ADJ77_03515, pxv:FXF36_11320, pit:PIN17_A0177, pfus:ADJ77_05555, pdn:HMPREF9137_1000, poc:NCTC13071_01502, mgot:MgSA37_03677, lys:LBYS11_15145, pdn:HMPREF9137_2497, asf:SFBM_0237, lcu:PL11_004855, rst:ATY39_07855, ssr:SALIVB_1124, cbol:CGC65_22710, afla:FHG64_01435, sat:SYN_00875, cpaf:C6V80_04745, gsb:GSUB_10625, nam:NAMH_0079, tjr:TherJR_1765, pek:FFJ24_001360, rhj:HZY79_12550, pfus:ADJ77_02075, bth:BT_0155, tpi:TREPR_3204, pje:CRM71_08050, pje:CRM71_05365, pje:CRM71_05370, pfus:ADJ77_03655, pje:CRM71_05375, pje:CRM71_08045, gfo:GFO_2283, xop:PXO_04446, pfus:ADJ77_01960, rpc:RPC_0660, sse:Ssed_3767, mphl:MPHLCCUG_03271, asu:Asuc_1687, mfn:Ga0123462_2130, bfz:BAU07_15440, mana:MAMMFC1_02625, pfus:ADJ77_02985, sagu:CDO87_10615, pje:CRM71_04150, pmz:HMPREF0659_A7120, bbt:BBta_1068, hni:W911_04430, pdn:HMPREF9137_2189, lpy:FIV34_05665, pmz:HMPREF0659_A6062, alus:STSP2_02529, bsa:Bacsa_0882, lrs:PX52LOC_03356, bvs:BARVI_07710, mtu:Rv0806c, pje:CRM71_10845, pje:CRM71_09575, stq:Spith_2022, pmz:HMPREF0659_A6331, ahe:Arch_0012, buo:BRPE64_ACDS02060, hhy:Halhy_4875, pfus:ADJ77_05985, pdn:HMPREF9137_0674, vqi:CCZ37_04540, pfus:ADJ77_02945, psf:PSE_3210, this:HZT40_01845, lagg:B0E33_10030, pmz:HMPREF0659_A6168, poc:NCTC13071_01500